D-Alanine metabolism in Baumannia cicadellinicola subsp. Homalodisca coagulata
Subsystem of Path2Models BMID000000140541, a genome-scale metabolic model of Baumannia cicadellinicola subsp. Homalodisca coagulata. It holds 1 reaction and 2 genes.
The model assigns no subsystems; reactions are grouped by the KEGG pathway of their KEGG reaction, so a group may be only a fragment of its pathway. Arrows are two-way because the pipeline did not curate directions.

1. D-alanine:D-alanine ligase (ADP-forming) (MNXR614_i), EC 6.3.2.4
   H(+) + D-alanyl-D-alanine + ADP + phosphate ⇌ 2 D-alanine zwitterion + ATP  (intracellular)
   Genes: BCI_0388 or MetaCyc_GI6Q_388_MONOMER